Glycerolipid Metabolism in Komagataella phaffii GS115
Subsystem of P. pastoris model iMT1026 v3 (bcoltman/Kphaffii_NearZero), a genome-scale metabolic model of Komagataella phaffii GS115. It holds 14 reactions and 15 genes.

1. triacylglycerol acylhydrolase (PAL_PP), EC 3.1.1.3
   H2O + Phosphatidate, yeast-specific -> H+ + 1-Acyl-sn-glycerol 3-phosphate + Average fatty acid  (cytosol)
   Genes: PAS_chr2-1_0279 or PAS_chr2-1_0794

2. triacylglycerol acylhydrolase (AGL_PP), EC 3.1.1.3
   H2O + 1-Acyl-sn-glycerol 3-phosphate -> H+ + Glycerol 3-phosphate + Average fatty acid  (cytosol)
   Genes: PAS_chr2-1_0279 or PAS_chr2-1_0794

3. glycerol-3-phosphatase (G3PT), EC 3.1.3.21
   H2O + Glycerol 3-phosphate -> Phosphate + Glycerol  (cytosol)
   Genes: PAS_chr2-1_0016

4. Glycerol dehydrogenase (NADP-dependent) (GLYCDy), EC 1.1.1.156
   NADP + Glycerol -> H+ + NADPH + Dihydroxyacetone  (cytosol)
   Genes: PAS_chr1-1_0360

5. alcohol dehydrogenase (glycerol) (ALCD19), EC 1.1.1.21
   NAD+ + Glycerol <-> H+ + NADH + D-Glyceraldehyde  (cytosol)

6. alcohol dehydrogenase (glycerol, NADP) (ALCD19y), EC 1.1.1.2
   H+ + NADPH + D-Glyceraldehyde -> NADP + Glycerol  (cytosol)
   Genes: PAS_chr3_0744 or PAS_chr1-1_0360

7. glycerol kinase (GLYK), EC 2.7.1.30
   ATP + Glycerol -> H+ + ADP + Glycerol 3-phosphate  (cytosol)
   Genes: PAS_chr4_0783

8. glycerol-3-phosphate dehydrogenase (NAD) (G3PD1ir), EC 1.1.1.8
   H+ + NADH + Dihydroxyacetone phosphate -> NAD+ + Glycerol 3-phosphate  (cytosol)
   Genes: PAS_chr2-2_0111

9. Glycerophosphodiester phosphodiesterase (Glycerophosphocholine) (GPDDA1), EC 3.1.4.46
   H2O + sn-glycero-3-Phosphocholine -> H+ + Glycerol 3-phosphate + Choline  (cytosol)
   Genes: PAS_chr2-2_0314 or PAS_chr3_0305

10. phosphatidylcholine-diacylglycerol acyltransferase (PCDAGAT)
   Phosphatidylcholine, yeast-specific + 1,2-Diacylglycerol, yeast-specific -> 1-Acyl-sn-glycerol-3-phosphocholine, yeast-specific + triglyceride, yeast-specific  (cytosol)
   Genes: PAS_chr2-1_0878

11. Triacylglycerol lipase, yeast-specific (TAGL_PP), EC 3.1.1.3
   H2O + triglyceride, yeast-specific -> H+ + 1,2-Diacylglycerol, yeast-specific + Average fatty acid  (cytosol)
   Genes: PAS_chr2-1_0694 or PAS_chr3_0218 or PAS_chr3_0467 or PAS_chr2-1_0466 or PAS_chr2-1_0279 or PAS_chr2-1_0794

12. triglycerol synthesis (TRIGS_PP), EC 2.3.1.26
   Average acyl-CoA + 1,2-Diacylglycerol, yeast-specific -> CoA + triglyceride, yeast-specific  (cytosol)
   Genes: PAS_chr2-1_0694 or PAS_chr3_0218 or PAS_chr3_0467

13. glycerol-3-phosphate dehydrogenase (NAD), mitochondrial (G3PD1irm), EC 1.1.1.8
   H+ + NADH + Dihydroxyacetone phosphate -> NAD+ + Glycerol 3-phosphate  (mitochondria)
   Genes: PAS_chr2-2_0111

14. glycerol-3-phosphate dehydrogenase (FAD), mitochondrial (G3PDm), EC 1.1.5.3
   FAD + Glycerol 3-phosphate -> FADH2 + Dihydroxyacetone phosphate  (mitochondria)
   Genes: PAS_chr3_0579